metaCyc (sthiele/pyasp): arsenate detoxification III (mycothiol)
Organism: an organism or community that the file does not name
3 reactions.
The model file names no subsystems; reactions are grouped by the subsystem or pathway that their identifiers have in BiGG, VMH, KEGG or MetaCyc, so a group may be only a fragment of its pathway.

1. ArsC1
   arsenate: HO4As + mycothiol: C17H30N2O12S <=> mycothiol-arsenate conjugate: C17H29N2O15SAs + H2O: H2O  (CCO-CYTOSOL)

2. Mrx1
   mycothiol-arsenate conjugate: C17H29N2O15SAs + a mycoredoxin: <=> a mycothiol-mycoredoxin mixed disulfide: C17H29N2O12a mycoredoxinS2 + arsenite: H3O3As  (CCO-CYTOSOL)

3. mycothiol:mycothiol-mycoredoxin disulfide mycothiol transferase
   a mycothiol-mycoredoxin mixed disulfide: C17H29N2O12a mycoredoxinS2 + mycothiol: C17H30N2O12S <=> a mycoredoxin: + mycothione: C34H58N4O24S2  (CCO-CYTOSOL)